Glutathione metabolism in Vibrio parahaemolyticus 10329
Subsystem of AGORA2 Vibrio parahaemolyticus 10329, a genome-scale metabolic model of Vibrio parahaemolyticus 10329, version 2.01. It holds 8 reactions and 11 genes.

reaction | equation | compartment | EC | gene rule | PMID
5GLUP5T1: (5-Glutamyl)-peptide:amino-acid 5-glutamyltransferase | L-3-Cyanoalanine + L-glutamate + H+ <-> gamma-Glutamyl-beta-cyanoalanine + H2O | cytosol | 2.3.2.2 | LG43_RS13505 | -
5GLUP5T2: (5-Glutamyl)-peptide:amino-acid 5-glutamyltransferase | L-3-Cyanoalanine + L-glutamate + 2 H+ -> gamma-Glutamyl-3-aminopropiononitrile + CO2 + H2O | cytosol | 2.3.2.2 | LG43_RS13505 | -
AMPTASECG: Alanyl Aminopeptidase (Cys-Gly) | L-cysteinylglycine + H2O -> L-cysteine + Glycine | cytosol | 3.4.11.1, 3.4.11.2, 3.4.11.23, 3.4.13.-, 3.4.13.18 | LG43_RS01680 or LG43_RS13345 or LG43_RS04065 or LG43_RS08745 or LG43_RS10070 or LG43_RS09025 or LG43_RS10070 | -
GLUCYS: Gamma-Glutamylcysteine Synthetase | ATP + L-cysteine + L-glutamate -> ADP + gamma-L-Glutamyl-L-cysteine + H+ + phosphate | cytosol | 6.3.2.2 | LG43_RS00605 | -
GTHS: Glutathione Synthetase | ATP + gamma-L-Glutamyl-L-cysteine + Glycine -> ADP + Reduced glutathione + H+ + phosphate | cytosol | 6.3.2.3 | LG43_RS00175 | -
GTHP: Glutathione Peroxidase | 2 Reduced glutathione + Hydrogen peroxide -> Oxidized glutathione + 2 H2O | cytosol | 1.11.1.9 | LG43_RS19970 | -
GTHRD: glutathione disulfide reductase | 2 Reduced glutathione + NADP+ <-> Oxidized glutathione + H+ + NADPH | cytosol | 1.8.1.7 | LG43_RS10540 | -
GGTA: Gamma-glutamyltransferase | L-cysteinylglycine + L-glutamate -> Reduced glutathione + H2O | cytosol | 2.3.2.2 | LG43_RS13505 | -